Drug metabolism - other enzymes in Neisseria subflava
Subsystem of 28449.59 (emmamglass/PATHGENN), a genome-scale metabolic model of Neisseria subflava. It holds 5 reactions and 5 genes.
The model file names no subsystems; reactions are grouped by the subsystem or pathway that their identifiers have in BiGG, VMH, KEGG or MetaCyc, so a group may be only a fragment of its pathway.
The model names genes by KEGG entries, such as nsf:FAH66_09895. These are probably homologs, not this organism's own genes.

1. 6-Methylthiopurine 5'-Monophosphate Ribonucleotide:Diphosphate Phospho-D-Ribosyltransferase (rxn11766_c), EC 2.4.2.8
   PRPP + 6-Methylmercaptopurine <-> 6-Methylthioinosine-5'-monophosphate + PPi + H+  (cytosol)
   Genes: nsf:FAH66_09895 or phx:KGNDJEFE_00594

2. 6-Thioinosine 5'-Monophosphate:Diphosphate Phospho-D-Ribosyltransferase (rxn11765_c), EC 2.4.2.8
   Mercaptopurine + PRPP <-> 6-Thioinosine 5'-monophosphate + PPi + H+  (cytosol)
   Genes: nsf:FAH66_09895 or phx:KGNDJEFE_00594

3. 6-thioinosine 5'-monophosphate:NAD+ oxidoreductase (rxn11768_c), EC 1.1.1.205
   H2O + NAD + 6-Thioinosine 5'-monophosphate <-> 6-Thioxanthine 5'-monophosphate + NADH + H+  (cytosol)
   Genes: nfv:FAH67_05025

4. 6-Thioxanthine 5'-Monophosphate:L-Glutamine Amido-Ligase (Amp-Forming) (rxn11772_c), EC 6.3.5.2
   6-Thioxanthine 5'-monophosphate + H2O + ATP + L-Glutamine <-> 6-Thioguanosine monophosphate + PPi + AMP + L-Glutamate + 3 H+  (cytosol)
   Genes: nsf:FAH66_03780 or nsi:A6J88_05495

5. 6-Thioguanosine Monophosphate:Diphosphate Phospho-D-Ribosyltransferase (rxn11773_c), EC 2.4.2.8
   Thioguanine + PRPP <-> 6-Thioguanosine monophosphate + PPi + H+  (cytosol)
   Genes: nsf:FAH66_09895 or phx:KGNDJEFE_00594

Genes: nsf:FAH66_09895, phx:KGNDJEFE_00594, nsf:FAH66_03780, nsi:A6J88_05495, nfv:FAH67_05025